blankName (QuantitativeBiology/ai-hackathon-humangem): Transport reactions (part 13 of 19)
Organism: Homo sapiens
4157 reactions and 563 genes.

- 13-cis-retinoyl-glucuronide [endoplasmic reticulum] → 13-cis-retinoyl-glucuronide [cytosol]. MAR08719, no gene assigned.
- 13-cis-retinoyl-glucuronide [cytosol] → 13-cis-retinoyl-glucuronide [extracellular]. MAR08718, no gene assigned.
- testosterone glucuronide [cytosol] ⇌ testosterone glucuronide [endoplasmic reticulum]. MAR08851, no gene assigned.
- thromboxane A2 [cytosol] ⇌ thromboxane A2 [endoplasmic reticulum]. MAR08855, no gene assigned.
- 4-hydroxy-17beta-estradiol [cytosol] ⇌ 4-hydroxy-17beta-estradiol [endoplasmic reticulum]. MAR08906, no gene assigned.
- mannose [endoplasmic reticulum] → mannose [cytosol]. MAR08919, no gene assigned.
- methanol [cytosol] ⇌ methanol [endoplasmic reticulum]. MAR08921, no gene assigned.
- 1,2-diacylglycerol-LD-PE pool [endoplasmic reticulum] → 1,2-diacylglycerol-LD-PE pool [cytosol]. MAR09625, no gene assigned.
- LacCer pool [endoplasmic reticulum] ⇌ LacCer pool [cytosol]. MAR09627, no gene assigned.
- LacCer pool [cytosol] ⇌ LacCer pool [extracellular]. MAR09640, no gene assigned.
- LacCer pool [cytosol] ⇌ LacCer pool [lysosome]. MAR08202, no gene assigned.
- LacCer pool [cytosol] ⇌ LacCer pool [Golgi apparatus]. MAR08145, no gene assigned.
- GSSG [endoplasmic reticulum] ⇌ GSSG [cytosol]. MAR09628, no gene assigned.
- ATP [cytosol] + GSSG [cytosol] + H2O [cytosol] → ADP [cytosol] + GSSG [extracellular] + H+ [cytosol] + Pi [cytosol]. Oxidized Glutathione Irreversible Active Transport (Rbc), no gene assigned. PMID 21749716.
- gpi_sig [endoplasmic reticulum] ⇌ gpi_sig [cytosol]. MAR09629, no gene assigned.
- gpi_sig [cytosol] ⇌ gpi_sig [extracellular]. MAR09635, no gene assigned.
- m3gacpail_prot heparan sulfate [endoplasmic reticulum] ⇌ m3gacpail_prot heparan sulfate [cytosol]. MAR09630, no gene assigned.
- m3gacpail_prot heparan sulfate [cytosol] ⇌ m3gacpail_prot heparan sulfate [extracellular]. MAR09658, no gene assigned.
- mem2emgacpail_prot heparan sulfate [endoplasmic reticulum] ⇌ mem2emgacpail_prot heparan sulfate [cytosol]. MAR09631, no gene assigned.
- mem2emgacpail_prot heparan sulfate [cytosol] ⇌ mem2emgacpail_prot heparan sulfate [extracellular]. MAR09663, no gene assigned.
- dem2emgacpail_prot heparan sulfate [endoplasmic reticulum] ⇌ dem2emgacpail_prot heparan sulfate [cytosol]. MAR09632, no gene assigned.
- dem2emgacpail_prot heparan sulfate [cytosol] ⇌ dem2emgacpail_prot heparan sulfate [extracellular]. MAR09654, no gene assigned.
- dgpi_prot heparan sulfate [endoplasmic reticulum] ⇌ dgpi_prot heparan sulfate [cytosol]. MAR09633, no gene assigned.
- dgpi_prot heparan sulfate [cytosol] ⇌ dgpi_prot heparan sulfate [extracellular]. MAR09653, no gene assigned.
- ethanolamine-phosphate [endoplasmic reticulum] ⇌ ethanolamine-phosphate [cytosol]. MAR09634, no gene assigned.
- ethanolamine-phosphate [extracellular] ⇌ ethanolamine-phosphate [cytosol]. Transport of Ethanolamine Phosphate, no gene assigned.
- deoxycholoyl-CoA [endoplasmic reticulum] ⇌ deoxycholoyl-CoA [cytosol]. MAR09716, no gene assigned.
- deoxycholoyl-CoA [cytosol] ⇌ deoxycholoyl-CoA [peroxisome]. MAR01836, no gene assigned.
- phosphatidate-LD-PC pool [endoplasmic reticulum] → phosphatidate-LD-PC pool [cytosol]. MAR09724, no gene assigned.
- glycophosphatidylinositol-(GPI)-anchored-protein-precursor [endoplasmic reticulum] ⇌ glycophosphatidylinositol-(GPI)-anchored-protein-precursor [cytosol]. MAR09732, no gene assigned.
- glycophosphatidylinositol-(GPI)-anchored-protein-precursor [cytosol] ⇌ glycophosphatidylinositol-(GPI)-anchored-protein-precursor [extracellular]. MAR09731, no gene assigned.
- 10-formyl-THF [cytosol] ⇌ 10-formyl-THF [mitochondria]. 10-Formyltetrahydrofolate Mitochondrial Transport via Diffusion, no gene assigned. PMID 11375437.
- 5-hydroxy-L-tryptophan [cytosol] + ATP [cytosol] + H2O [cytosol] → 5-hydroxy-L-tryptophan [extracellular] + ADP [cytosol] + H+ [cytosol] + Pi [cytosol]. 5-Hydroxy-L-Tryptophan Secretion via Secretory Vesicle (ATP Driven) (EC 1.13.11.52), encoded by SLC18A1 or SLC18A2. PMID 12827358, 15383652.
- provitamin D3 [endoplasmic reticulum] ⇌ provitamin D3 [cytosol]. Cholesterol Precursor Intracellular Transport, no gene assigned.
- ATP [cytosol] + H2O [cytosol] + provitamin D3 [cytosol] → ADP [cytosol] + H+ [cytosol] + Pi [cytosol] + provitamin D3 [extracellular]. Transport of Cholesta-5, 7-Dien-3Beta-Ol, Active Transport (EC 3.1.1.4), no gene assigned.
- provitamin D3 [cytosol] ⇌ provitamin D3 [extracellular]. Transport of Cholesta-5, 7-Dien-3Beta-Ol, Diffusion (EC 3.1.1.4), no gene assigned.
- acetyl-CoA [cytosol] ⇌ acetyl-CoA [endoplasmic reticulum]. Acetyl Coenzyme A Transport, encoded by SLC33A1.
- (7Z,10Z,13Z,16Z)-docosatetraenoyl-CoA [cytosol] ⇌ (7Z,10Z,13Z,16Z)-docosatetraenoyl-CoA [peroxisome]. Fatty Acid Intracellular Transport, no gene assigned.
- adrenaline [cytosol] + ATP [cytosol] + H2O [cytosol] → ADP [cytosol] + adrenaline [extracellular] + H+ [cytosol] + Pi [cytosol]. Adrenaline Secretion via Secretory Vesicle (ATP Driven), encoded by SLC18A1 or SLC18A2. PMID 12827358, 15383652.
- ATP [cytosol] + H2O [cytosol] → ADP [cytosol] + H+ [lysosome] + Pi [cytosol]. V-Type ATPase, H+ Transporting, Lysosomal (EC 3.6.3.14), encoded by ((ATP6V0A4 and ATP6V0E1 and ATP6V0B and ATP6V0D2 and ATP6V0C) or (ATP6V0E1 and ATP6V0B and ATP6V0D2 and ATP6V0A2 and ATP6V0C) or (ATP6V0A4 and ATP6V0E1 and ATP6V0B and ATP6V0D1 and ATP6V0C) or (ATP6V0A1 and ATP6V0E1 and ATP6V0B and ATP6V0D2 and ATP6V0C) or (ATP6V0A1 and ATP6V0E1 and ATP6V0B and ATP6V0D1 and ATP6V0C) or (TCIRG1 and ATP6V0E1 and ATP6V0B and ATP6V0D1 and ATP6V0C) or (ATP6V0E1 and ATP6V0B and ATP6V0D1 and ATP6V0A2 and ATP6V0C) or (TCIRG1 and ATP6V0E1 and ATP6V0B and ATP6V0D2 and ATP6V0C)) and ((ATP6V1H and ATP6V1D and ATP6V1A and ATP6V1F and ATP6V1G1 and ATP6V1B2 and ATP6V1C1 and ATP6V1E2) or (ATP6V1H and ATP6V1D and ATP6V1A and ATP6V1B1 and ATP6V1F and ATP6V1G1 and ATP6V1C1 and ATP6V1E2) or (ATP6V1H and ATP6V1D and ATP6V1A and ATP6V1F and ATP6V1G1 and ATP6V1C2 and ATP6V1B2 and ATP6V1E2) or (ATP6V1H and ATP6V1D and ATP6V1A and ATP6V1F and ATP6V1E1 and ATP6V1G1 and ATP6V1B2 and ATP6V1C1) or (ATP6V1H and ATP6V1D and ATP6V1A and ATP6V1B1 and ATP6V1F and ATP6V1E1 and ATP6V1G1 and ATP6V1C1) or (ATP6V1H and ATP6V1D and ATP6V1A and ATP6V1F and ATP6V1B2 and ATP6V1C1 and ATP6V1G2 and ATP6V1E2) or (ATP6V1H and ATP6V1D and ATP6V1A and ATP6V1F and ATP6V1C2 and ATP6V1B2 and ATP6V1G2 and ATP6V1E2) or (ATP6V1H and ATP6V1D and ATP6V1A and ATP6V1F and ATP6V1E1 and ATP6V1B2 and ATP6V1C1 and ATP6V1G2) or (ATP6V1H and ATP6V1D and ATP6V1A and ATP6V1B1 and ATP6V1F and ATP6V1E1 and ATP6V1G3 and ATP6V1C1) or (ATP6V1H and ATP6V1D and ATP6V1A and ATP6V1F and ATP6V1C2 and ATP6V1B2 and ATP6V1G3 and ATP6V1E2) or (ATP6V1H and ATP6V1D and ATP6V1A and ATP6V1B1 and ATP6V1F and ATP6V1E1 and ATP6V1C2 and ATP6V1G2) or (ATP6V1H and ATP6V1D and ATP6V1A and ATP6V1B1 and ATP6V1F and ATP6V1C2 and ATP6V1G2 and ATP6V1E2) or (ATP6V1H and ATP6V1D and ATP6V1A and ATP6V1B1 and ATP6V1F and ATP6V1E1 and ATP6V1C1 and ATP6V1G2) or (ATP6V1H and ATP6V1D and ATP6V1A and ATP6V1F and ATP6V1B2 and ATP6V1G3 and ATP6V1C1 and ATP6V1E2) or (ATP6V1H and ATP6V1D and ATP6V1A and ATP6V1F and ATP6V1E1 and ATP6V1B2 and ATP6V1G3 and ATP6V1C1) or (ATP6V1H and ATP6V1D and ATP6V1A and ATP6V1B1 and ATP6V1F and ATP6V1C1 and ATP6V1G2 and ATP6V1E2) or (ATP6V1H and ATP6V1D and ATP6V1A and ATP6V1B1 and ATP6V1F and ATP6V1G3 and ATP6V1C1 and ATP6V1E2) or (ATP6V1H and ATP6V1D and ATP6V1A and ATP6V1F and ATP6V1E1 and ATP6V1C2 and ATP6V1B2 and ATP6V1G3) or (ATP6V1H and ATP6V1D and ATP6V1A and ATP6V1F and ATP6V1E1 and ATP6V1C2 and ATP6V1B2 and ATP6V1G2) or (ATP6V1H and ATP6V1D and ATP6V1A and ATP6V1B1 and ATP6V1F and ATP6V1E1 and ATP6V1C2 and ATP6V1G3) or (ATP6V1H and ATP6V1D and ATP6V1A and ATP6V1B1 and ATP6V1F and ATP6V1C2 and ATP6V1G3 and ATP6V1E2) or (ATP6V1H and ATP6V1D and ATP6V1A and ATP6V1B1 and ATP6V1F and ATP6V1G1 and ATP6V1C2 and ATP6V1E2) or (ATP6V1H and ATP6V1D and ATP6V1A and ATP6V1B1 and ATP6V1F and ATP6V1E1 and ATP6V1G1 and ATP6V1C2) or (ATP6V1H and ATP6V1D and ATP6V1A and ATP6V1F and ATP6V1E1 and ATP6V1G1 and ATP6V1C2 and ATP6V1B2)). PMID 10224039, 12628346.
- Beta-Tocopherol [extracellular] → Beta-Tocopherol [cytosol]. Beta-Tocopherol (Vit. E) Transport, no gene assigned.
- benzoate [extracellular] ⇌ benzoate [cytosol]. Benzoate Transport (Diffusion) (EC 3.5.1.6), no gene assigned.
- benzoate [cytosol] ⇌ benzoate [endoplasmic reticulum]. Benzene Transporter, Endoplasmic Reticulum, no gene assigned.
- benzoate [cytosol] ⇌ benzoate [mitochondria]. Intracellular Transport of Benzoate, no gene assigned.
- CDP-diacylglycerol-LD-PI pool [cytosol] ⇌ CDP-diacylglycerol-LD-PI pool [mitochondria]. Intracellular Transport (EC 1.1.1.197), no gene assigned.
- (7Z,10Z,13Z,16Z,19Z)-docosapentaenoyl-CoA [cytosol] ⇌ (7Z,10Z,13Z,16Z,19Z)-docosapentaenoyl-CoA [peroxisome]. Fatty Acid Intracellular Transport, no gene assigned.
- CO2 [nucleus] ⇌ CO2 [cytosol]. CO2 Nuclear Transport via Diffusion, no gene assigned.
- ceramide-1P pool [cytosol] ⇌ ceramide-1P pool [extracellular]. Crmp Hs Transport (EC 2.7.7.15), no gene assigned. PMID 15585321.
- 4,8-dimethylnonanoylcarnitine [peroxisome] ⇌ 4,8-dimethylnonanoylcarnitine [mitochondria]. Carnitine Transport Peroxisome to Mitochondria, no gene assigned. PMID 12814641, 15464416.
- 1,2-diacylglycerol-LD-TAG pool [endoplasmic reticulum] → 1,2-diacylglycerol-LD-TAG pool [cytosol]. Transport of Diacylglycerol, Endoplasmatic Reticulum (EC 3.5.4.4), no gene assigned.
- dihydrofolate [cytosol] ⇌ dihydrofolate [mitochondria]. Dihydrofolate Reversible Mitochondrial Transport (EC 2.8.2.2), no gene assigned. PMID 11375437.
- farnesyl-PP [peroxisome] ⇌ farnesyl-PP [cytosol]. Lipid, Flip-Flop Intracellular Transport (EC 6.3.2.17), no gene assigned. PMID 12840657.
- farnesyl-PP [cytosol] ⇌ farnesyl-PP [endoplasmic reticulum]. Transport of Farnesyl Diphosphate into the Endoplasmic Reticulum, no gene assigned. required for cholesterol synthesis in E.R.
- farnesyl-PP [peroxisome] ⇌ farnesyl-PP [endoplasmic reticulum]. Lipid, Flip-Flop Intracellular Transport (EC 6.3.2.17), no gene assigned. PMID 12121718, 12840657, 14713247.
- Ley Glycolipid [extracellular] ⇌ Ley Glycolipid [cytosol]. Blood Group Intracellular Transport, no gene assigned.
- Ley Glycolipid [Golgi apparatus] ⇌ Ley Glycolipid [cytosol]. Blood Group Intracellular Transport, no gene assigned.
- Leb Glycolipid [extracellular] ⇌ Leb Glycolipid [cytosol]. Blood Group Intracellular Transport, no gene assigned.
- Leb Glycolipid [Golgi apparatus] ⇌ Leb Glycolipid [cytosol]. Blood Group Intracellular Transport (EC 3.2.1.51), no gene assigned.
- Galactosyl Glucosyl Ceramide [cytosol] ⇌ Galactosyl Glucosyl Ceramide [Golgi apparatus]. Transport of Galactosyl Glucosyl Ceramide (EC 3.2.1.23), no gene assigned.
- Galactosyl Glucosyl Ceramide [cytosol] ⇌ Galactosyl Glucosyl Ceramide [lysosome]. Transport of Galactosyl Glucosyl Ceramide (EC 3.2.1.23), no gene assigned.
- GDP [cytosol] ⇌ GDP [Golgi apparatus]. Transport of Guanosine-5'-Diphosphate (EC 2.1.2.10), no gene assigned.
- (S)-Glycerate [cytosol] → (S)-Glycerate [extracellular]. Secretion of L-Glycerate (EC 1.2.3.5), no gene assigned. PMID 9604805.
- (2E)-hexadecenoyl-CoA [cytosol] ⇌ (2E)-hexadecenoyl-CoA [peroxisome]. Transport of Trans-Hexadec-2-Enoyl Coenzyme A, no gene assigned.
- ATP [cytosol] + H2O [cytosol] + K+ [extracellular] + 2 Na+ [cytosol] → ADP [cytosol] + H+ [cytosol] + K+ [cytosol] + 2 Na+ [extracellular] + Pi [cytosol]. H+/K+ Gastric/Non-Gastric P-ATPase And ABC ATPase (EC 3.6.3.10), encoded by ATP12A and ATP4B. PMID 2160952, 7900835.
- HMG-CoA [cytosol] ⇌ HMG-CoA [peroxisome]. Hydroxymethylglutaryl Coenzyme A Reversible Peroxisomal Transport, no gene assigned. PMID 14713247.
- 4-hydroxyretinoic acid [cytosol] ⇌ 4-hydroxyretinoic acid [nucleus]. 4-Hydroxyretinoic Acid Transport, Nuclear, no gene assigned. PMID 1503811.
- H+ [cytosol] ⇌ H+ [endoplasmic reticulum]. H Transporter, Endoplasmic Reticulum, no gene assigned.
- H+ [cytosol] ⇌ H+ [peroxisome]. H Transporter, Peroxisome, no gene assigned.
- hypoxanthine [lysosome] ⇌ hypoxanthine [cytosol]. Hypoxanthine Faciliated Transport from Lysosome, encoded by SLC29A3. PMID 12838422, 15701636, 2925670.
- hypoxanthine [cytosol] ⇌ hypoxanthine [extracellular]. MAR04848, encoded by SLC29A2. PMID 12838422, 168203, 3728675, 8438778, 12006583, 14747464, 16595656, 17187757, 17279066, 6778226, 7479738, 7419607, 1260500.
- hypoxanthine [cytosol] → hypoxanthine [peroxisome]. MAR08754, no gene assigned.
- inosine [lysosome] ⇌ inosine [cytosol]. Transport of Inosine, Faciliated, Lysosomal, encoded by SLC29A3. PMID 12838422, 15701636, 2925670.
- adenosine [cytosol] + inosine [extracellular] ⇌ adenosine [extracellular] + inosine [cytosol]. MAR04844 (EC 2.3.1.85), encoded by FASN. PMID 1550832, 8438778.
- adenosine [extracellular] + Na+ [extracellular] → adenosine [cytosol] + Na+ [cytosol]. MAR04845, encoded by SLC28A2 or SLC28A1 or SLC28A3. PMID 12856181, 10772724.
- adenosine [cytosol] ⇌ adenosine [extracellular]. MAR05032, encoded by SLC29A1 or SLC29A4 or SLC29A2. PMID 12838422, 12006583, 14747464, 16595656, 17187757, 17279066, 7479738.
- adenosine [extracellular] + 2 Na+ [extracellular] → adenosine [cytosol] + 2 Na+ [cytosol]. MAR06355, encoded by SLC28A3. PMID 12856181.
- adenosine [cytosol] ⇌ adenosine [mitochondria]. MAR05031, encoded by SLC29A1. PMID 12838422, 12006583, 14747464, 16595656, 17187757, 17279066, 7479738.
- adenosine [cytosol] ⇌ adenosine [lysosome]. MAR07714, encoded by SLC29A3.
- adenosine [extracellular] + H+ [extracellular] ⇌ adenosine [cytosol] + H+ [cytosol]. Adenosine Transport Cnt3, encoded by SLC29A4 or SLC28A3.
- inosine [cytosol] ⇌ inosine [extracellular]. MAR05042, encoded by SLC29A1 or SLC29A2. PMID 12838422, 12006583, 14747464, 16595656, 17187757, 17279066, 7479738.
- inosine [extracellular] + Na+ [extracellular] → inosine [cytosol] + Na+ [cytosol]. MAR06353, encoded by SLC28A2 or SLC28A3. PMID 12856181, 10772724.
- inosine [cytosol] ⇌ inosine [mitochondria]. MAR08910, encoded by SLC29A1.
- H+ [extracellular] + inosine [extracellular] ⇌ H+ [cytosol] + inosine [cytosol]. Inosine Transport in via Proton Symport, Reversible, encoded by SLC28A3.
- inosine [extracellular] + 2 Na+ [extracellular] → inosine [cytosol] + 2 Na+ [cytosol]. MAR06357, encoded by SLC28A3. PMID 12856181.
- isopentenyl-pPP [endoplasmic reticulum] ⇌ isopentenyl-pPP [cytosol]. Isopentenyl Diphosphate Transport, Endoplasmatic Reticulum (EC 5.3.3.2), no gene assigned. PMID 11111079.
- isopentenyl-pPP [cytosol] ⇌ isopentenyl-pPP [peroxisome]. MAR03948, no gene assigned.
- lactose [Golgi apparatus] → lactose [extracellular]. Lactose Transport from Golgi to Extracellular (Via Vesicle) (EC 1.14.13.9), no gene assigned.
- 2-lysolecithin pool [extracellular] ⇌ 2-lysolecithin pool [cytosol]. Lysophosphatidylcholine Transport, no gene assigned. PMID 9430701.
- 1-acylglycerol-3P pool [extracellular] ⇌ 1-acylglycerol-3P pool [cytosol]. Monoacylglycerol 2 Transport (EC 1.2.1.5), no gene assigned. PMID 10344773.
- Na+ [extracellular] ⇌ Na+ [cytosol]. Sodium Transport (Uniport), encoded by SCN1A or SCN2A or SCN3A or SCN4A or SCN5A or SCN7A or SCN8A or SCN9A or SCN10A or SCN11A or HCN1 or HCN4 or TPCN1 or TPCN2 or NALCN or (SCNN1A and SCNN1B and SCNN1G) or SCNN1D. PMID 10893432, 11024018, 11034615, 12679487, 12748858, 1372904, 15546855, 2490366, 7537337, 7789985, 8063771, 8559252, 8806637, 9341168, 22573384, 26772908.
- Na+ [cytosol] + NH4+ [extracellular] ⇌ Na+ [extracellular] + NH4+ [cytosol]. Sodium/Ammonium Proton Antiporter, encoded by SLC9A3 or SLC9A1 or SLC9A2. PMID 10444453, 12845533, 2536298, 2581505, 7631746, 8199403, 8595899.
- H+ [extracellular] + NH4+ [cytosol] ⇌ H+ [cytosol] + NH4+ [extracellular]. Transport of Ammonium ion via Proton Antiport (EC 2.7.4.6), encoded by RHAG or RHBG. PMID 10444453, 11024028, 12920597, 1417776, 14966114, 15284342, 8595899.
- NH4+ [cytosol] ⇌ NH4+ [nucleus]. Transport of Ammonium ion, Nuclear, no gene assigned.
- NH4+ [cytosol] ⇌ NH4+ [peroxisome]. Transport of Ammonium ion, Peroxisomal (EC 2.7.4.6), no gene assigned.
- octanoyl-CoA [cytosol] ⇌ octanoyl-CoA [peroxisome]. Fatty Acid Intracellular Transport, no gene assigned.
- 4-oxo-13-cis-retinoate [cytosol] ⇌ 4-oxo-13-cis-retinoate [nucleus]. 4-Oxo-Retinoic Acid Transport, Nuclear, no gene assigned. PMID 1503811.
- 13-cis-oxo-retinoate [cytosol] ⇌ 13-cis-oxo-retinoate [nucleus]. 13-Cis-4-Oxo-Retinoic Acid Transport, Nuclear, no gene assigned. PMID 1503811.
- oxalate [peroxisome] → oxalate [cytosol]. Oxalate Transport Out of Peroxisome (EC 4.1.1.23), no gene assigned. PMID 15240345.
- phosphatidate-LD-TAG pool [cytosol] ⇌ phosphatidate-LD-TAG pool [endoplasmic reticulum]. Phosphatidate Scramblase, no gene assigned. PMID 10856717.
- phosphatidate-LD-TAG pool [cytosol] ⇌ phosphatidate-LD-TAG pool [Golgi apparatus]. Phosphatidate Scramblase, no gene assigned. PMID 10856717.
- phosphatidate-LD-TAG pool [cytosol] ⇌ phosphatidate-LD-TAG pool [nucleus]. Phosphatidate Transport, Nuclear, no gene assigned.
- ATP [cytosol] + H2O [cytosol] + PC-LD pool [mitochondria] → ADP [cytosol] + H+ [cytosol] + PC-LD pool [cytosol] + Pi [cytosol]. Phosphatidylcholine Flippase (EC 3.6.3.1), encoded by ATP10A. PMID 10856717, 11353404.
- ATP [cytosol] + H2O [cytosol] + PC-LD pool [cytosol] → ADP [cytosol] + H+ [cytosol] + PC-LD pool [extracellular] + Pi [cytosol]. MAR00476, encoded by ABCB4 or ABCA1. PMID 16858612.
- PC-LD pool [cytosol] ⇌ PC-LD pool [Golgi apparatus]. MAR00734, no gene assigned.
- PC-LD pool [cytosol] → PC-LD pool [extracellular]. Transport of Phosphatidylcholine, no gene assigned. https://books.google.se/books/about/Advanced_Nutrition_and_Human_Metabolism.html?id=6CBrPX8oIX8C Sareen S. Gropper, jack L. Smith, James L. Groff (2009) Wadaworth cengage learning, Advanced nutrition and human metabolism, 5th edition, page 142-148.
- PC-LD pool [cytosol] ⇌ PC-LD pool [nucleus]. Phosphatidylcholine Scramblase, no gene assigned.
- Pi [endoplasmic reticulum] ⇌ Pi [cytosol]. Phosphate Transport, Endoplasmic Reticulum, encoded by SLC37A4. PMID 11879177.
- Pi [cytosol] ⇌ Pi [peroxisome]. Phosphate Transporter, Peroxisome (EC 2.4.1.198), no gene assigned.
- 2(S)-pristanal [peroxisome] ⇌ 2(S)-pristanal [cytosol]. Transport of Pristanal, Peroxisomal, no gene assigned.
- (2S)-pristanic acid [peroxisome] ⇌ (2S)-pristanic acid [cytosol]. Transport of Pristanic Acid, Peroxisomal (EC 1.13.11.27), no gene assigned.
- ATP [cytosol] + H2O [cytosol] + (2S)-pristanic acid [cytosol] → ADP [cytosol] + H+ [cytosol] + Pi [cytosol] + (2S)-pristanic acid [extracellular]. Transport (ATP-Dependent) into Extracellular Space, no gene assigned. PMID 9831619, 5555776, 23104810.
- pyridoxamine-phosphate [cytosol] ⇌ pyridoxamine-phosphate [mitochondria]. Pyridoxamine 5'-Phosphate Transport via Diffusion, Mitochondrial, no gene assigned. PMID 6263901, 7174673.
- pyridoxal-phosphate [cytosol] ⇌ pyridoxal-phosphate [mitochondria]. Pyridoxal 5'-Phosphate Transport via Diffusion, Mitochondrial, no gene assigned. PMID 6263901, 7174673.
- 13-cis-retinoate [cytosol] ⇌ 13-cis-retinoate [nucleus]. 13-Cis-Retinoic Acid Transport, Nuclear (EC 2.4.2.2), no gene assigned. PMID 1503811.
- retinyl-ester [cytosol] → retinyl-ester [extracellular]. Fatty Acid Retinol Efflux, no gene assigned. PMID 1503811.
- Fatty Acid 9-Cis-Retinol [cytosol] → Fatty Acid 9-Cis-Retinol [extracellular]. Fatty Acid Retinol Efflux (9-Cis), no gene assigned. PMID 1503811.
- Protein-Linked Serine Or Threonine Residue (O-Glycosylation Site) [Golgi apparatus] ⇌ Protein-Linked Serine Or Threonine Residue (O-Glycosylation Site) [lysosome]. Ser/Thr Transport (from Golgi to Lysosome), no gene assigned. PMID 10811962, 11161786.
- 3 H2O [extracellular] + thiamin-PPP [cytosol] → 3 H2O [cytosol] + thiamin-PPP [extracellular]. Thiamine Triphosphate Transport in via Anion Antiport, encoded by SLC19A1. PMID 10542220, 14770311.
- (5Z,8Z,11Z,14Z,17Z)-eicosapentaenoyl-CoA [cytosol] ⇌ (5Z,8Z,11Z,14Z,17Z)-eicosapentaenoyl-CoA [peroxisome]. Fatty Acid Intracellular Transport, no gene assigned.
- 26-hydroxycholesterol [endoplasmic reticulum] ⇌ 26-hydroxycholesterol [mitochondria]. 27 Hydroxy Cholesterol Transport, no gene assigned.
- 26-hydroxycholesterol [mitochondria] ⇌ 26-hydroxycholesterol [cytosol]. Transport of 26-Hydroxycholesterol, Intracellular, no gene assigned.
- 26-hydroxycholesterol [cytosol] → 26-hydroxycholesterol [extracellular]. Transport of 26-Hydroxycholesterol, Extracellular Space, within Lipoproteins, no gene assigned. PMID 10998465.
- 5beta-cholestane-3alpha,7alpha-diol [cytosol] ⇌ 5beta-cholestane-3alpha,7alpha-diol [endoplasmic reticulum]. Lipid, Flip-Flop Intracellular Transport, no gene assigned. PMID 12840657.
- 7alpha,12alpha-dihydroxycholest-4-en-3-one [mitochondria] ⇌ 7alpha,12alpha-dihydroxycholest-4-en-3-one [endoplasmic reticulum]. Lipid, Flip-Flop Intracellular Transport, no gene assigned. PMID 12840657.
- 7alpha,12alpha-dihydroxycholest-4-en-3-one [endoplasmic reticulum] + ATP [endoplasmic reticulum] + H2O [endoplasmic reticulum] → 7alpha,12alpha-dihydroxycholest-4-en-3-one [cytosol] + ADP [endoplasmic reticulum] + H+ [endoplasmic reticulum] + Pi [endoplasmic reticulum]. MAR01592, no gene assigned. PMID 12543708.
- 7alpha,12alpha-dihydroxycholest-4-en-3-one [cytosol] ⇌ 7alpha,12alpha-dihydroxycholest-4-en-3-one [endoplasmic reticulum]. MAR01593, no gene assigned. PMID 12543708.
- 7alpha,12alpha-dihydroxycholest-4-en-3-one [cytosol] + ATP [cytosol] + H2O [cytosol] → ADP [cytosol] + H+ [cytosol] + Pi [cytosol] + 7alpha,12alpha-dihydroxycholest-4-en-3-one [extracellular]. Transport of 7Alpha, 12Alpha-Dihydroxycholest-4-En-3-One, Active Transport, encoded by ABCB11 or ABCC3 or ABCC11. PMID 19498215.
- cholesterol-ester pool [extracellular] ⇌ cholesterol-ester pool [cytosol]. Cholesterol Ester Transporter, no gene assigned. PMID 12840657.
- Cholesterol Ester [extracellular] ⇌ Cholesterol Ester [cytosol]. Cholesterol Ester Transporter, no gene assigned. PMID 12840657.
- cholest-5-ene-3beta,7alpha,24(S)-triol [endoplasmic reticulum] ⇌ cholest-5-ene-3beta,7alpha,24(S)-triol [cytosol]. 24 Trihydroxy Cholesterol Transport (EC 6.2.1.7), no gene assigned.
- cholest-5-ene-3beta,7alpha,24(S)-triol [cytosol] ⇌ cholest-5-ene-3beta,7alpha,24(S)-triol [extracellular]. 24 Trihydroxy Cholesterol Transport (EC 6.2.1.7), no gene assigned.
- cholest-5-ene-3beta,7alpha,25-triol [endoplasmic reticulum] ⇌ cholest-5-ene-3beta,7alpha,25-triol [cytosol]. 25 Trihydroxy Cholesterol Transport (EC 6.2.1.7), no gene assigned.
- cholest-5-ene-3beta,7alpha,25-triol [cytosol] ⇌ cholest-5-ene-3beta,7alpha,25-triol [extracellular]. 25 Trihydroxy Cholesterol Transport (EC 6.2.1.7), no gene assigned.
- cholest-5-ene-3beta,7alpha,27-triol [endoplasmic reticulum] ⇌ cholest-5-ene-3beta,7alpha,27-triol [cytosol]. 27 Trihydroxy Cholesterol Transport, no gene assigned.
- cholest-5-ene-3beta,7alpha,27-triol [cytosol] ⇌ cholest-5-ene-3beta,7alpha,27-triol [extracellular]. 27 Trihydroxy Cholesterol Transport, no gene assigned.
- arachidonate [lysosome] → arachidonate [endoplasmic reticulum]. Transport Reaction, no gene assigned. PMID 11023036, 12739169, 12856180, 12883891, 1554704, 18021224, 4553030, 793184, 8725559, 8781017.
- palmitate [lysosome] → palmitate [endoplasmic reticulum]. Transport Reaction, no gene assigned. PMID 11023036, 12739169, 12856180, 12883891, 1554704, 18021224, 4553030, 793184, 8725559, 8781017.
- stearidonic acid [lysosome] → stearidonic acid [endoplasmic reticulum]. Solute Carrier Family 27 (Fatty Acid Transporter), Member 5 Tcdb:4.C.1.1.5 Tcdb:4.C.1.1.8, encoded by SLC27A5. PMID 11023036, 12739169, 12856180, 12883891, 1554704, 18021224, 4553030, 793184, 8725559, 8781017.
- linoleate [lysosome] → linoleate [endoplasmic reticulum]. Vesicular Transport, no gene assigned. PMID 11023036, 12739169, 12856180, 12883891, 1554704, 18021224, 4553030, 793184, 8725559, 8781017.
- lanosterol [endoplasmic reticulum] → lanosterol [peroxisome]. Postulated Transport Reaction, no gene assigned. PMID 11023036, 12739169, 12856180, 12883891, 1554704, 18021224, 4553030, 793184, 8725559, 8781017.
- choloyl-CoA [endoplasmic reticulum] ⇌ choloyl-CoA [cytosol]. Postulated Transport Reaction, no gene assigned. PMID 10884298, 6469982.
- 25(R)DHCA-CoA [endoplasmic reticulum] + ATP [endoplasmic reticulum] + H2O [endoplasmic reticulum] → 25(R)DHCA-CoA [peroxisome] + ADP [endoplasmic reticulum] + H+ [endoplasmic reticulum] + Pi [endoplasmic reticulum]. Postulated Transport Reaction, no gene assigned. PMID 12543708, 17034878.
- ATP [peroxisome] + H2O [peroxisome] + taurocholate [peroxisome] → ADP [peroxisome] + H+ [peroxisome] + Pi [peroxisome] + taurocholate [extracellular]. Vesicular Transport, no gene assigned. PMID 12663868, 14716480, 15209530, 15297262, 1599411, 17416343, 9068608.
- 3alpha,7alpha-dihydroxy-5beta-cholest-24-enoyl-CoA [mitochondria] ⇌ 3alpha,7alpha-dihydroxy-5beta-cholest-24-enoyl-CoA [cytosol]. Postulated Transport Reaction, no gene assigned. PMID 10884298, 6469982.
- ATP [peroxisome] + H2O [peroxisome] + taurochenodeoxycholate [peroxisome] → ADP [peroxisome] + H+ [peroxisome] + Pi [peroxisome] + taurochenodeoxycholate [extracellular]. Vesicular Transport, no gene assigned. PMID 15297262, 17416343.
- gamma-linolenate [lysosome] → gamma-linolenate [endoplasmic reticulum]. Vesicular Transport (EC 3.1.1.13), no gene assigned. PMID 11023036, 12739169, 12856180, 12883891, 1554704, 18021224, 4553030, 793184, 8725559, 8781017.
- oleate [lysosome] → oleate [endoplasmic reticulum]. Vesicular Transport (EC 3.1.1.13), no gene assigned. PMID 11023036, 12739169, 12856180, 12883891, 1554704, 18021224, 4553030, 793184, 8725559, 8781017.
- palmitolate [lysosome] → palmitolate [endoplasmic reticulum]. Vesicular Transport (EC 3.1.1.13), no gene assigned. PMID 11023036, 12739169, 12856180, 12883891, 1554704, 18021224, 4553030, 793184, 8725559, 8781017.
- linolenate [lysosome] → linolenate [endoplasmic reticulum]. Vesicular Transport, no gene assigned. PMID 11023036, 12739169, 12856180, 12883891, 1554704, 18021224, 4553030, 793184, 8725559, 8781017.
- dihomo-gamma-linolenate [lysosome] → dihomo-gamma-linolenate [endoplasmic reticulum]. Vesicular Transport, no gene assigned. PMID 11023036, 12739169, 12856180, 12883891, 1554704, 18021224, 4553030, 793184, 8725559, 8781017.
- formaldehyde [extracellular] ⇌ formaldehyde [cytosol]. Free Diffusion (EC 4.2.1.1), no gene assigned. PMID 10938543, 11493685, 12713833, 12747791, 14640555, 17259996, 17504134, 17826101, 7011879, 7672338.
- formaldehyde [cytosol] ⇌ formaldehyde [mitochondria]. MAR08532, no gene assigned.
- formaldehyde [cytosol] ⇌ formaldehyde [peroxisome]. MAR03867, no gene assigned.
- formaldehyde [cytosol] ⇌ formaldehyde [lysosome]. MAR08531, no gene assigned.
- Pi [cytosol] → Pi [extracellular]. Facilitated Diffusion (EC 4.2.1.1), encoded by XPR1. PMID 10938543, 11493685, 12713833, 12747791, 14640555, 17259996, 17504134, 17826101, 7011879, 7672338.
- thioredoxin [cytosol] → thioredoxin [mitochondria]. Active Transport (EC 3.4.19.9), no gene assigned. PMID 12930836, 16288981, 911815.
- palmitoleoyl-CoA [cytosol] ⇌ palmitoleoyl-CoA [mitochondria]. Postulated Transport Reaction (EC 2.3.1.86), no gene assigned.
- GSH [cytosol] → GSH [extracellular]. Utilized Transport (EC 1.8.1.9), no gene assigned. PMID 15845416.
- ATP [cytosol] + H2O [cytosol] + Gm4-Pool [cytosol] → ADP [cytosol] + H+ [cytosol] + Pi [cytosol] + Gm4-Pool [extracellular]. ATP-Binding Cassette (ABC) Tcdb:3.A.1.211.1 (EC 1.3.1.27), encoded by ABCA1. PMID 16858612.
- gamma-linolenoyl-CoA [cytosol] ⇌ gamma-linolenoyl-CoA [endoplasmic reticulum]. Utilized Transport, no gene assigned. PMID 10049700, 10574970, 11389679, 11557028, 11564694, 12824232, 12930836, 14574404, 16288981, 911815.
- dihomo-gamma-linolenoyl-CoA [cytosol] ⇌ dihomo-gamma-linolenoyl-CoA [endoplasmic reticulum]. Utilized Transport, no gene assigned. PMID 10049700, 10574970, 11389679, 11557028, 11564694, 12824232, 12930836, 14574404, 16288981, 911815.
- O-acetylcarnitine [peroxisome] ⇌ O-acetylcarnitine [cytosol]. Transport of Acetylcarnitine from Peroxisomes to Cytosol, encoded by SLC25A20. PMID 10486279, 11257506.
- O-acetylcarnitine [cytosol] ⇌ O-acetylcarnitine [mitochondria]. O-Acetylcarnintine Transport into Mitochondria via Diffusion (EC 3.1.3.2), encoded by SLC25A20. PMID 14598172, 977593.
- Na+ [cytosol] + O-acetylcarnitine [cytosol] ⇌ Na+ [extracellular] + O-acetylcarnitine [extracellular]. Transport of O-Acetylcarnitine, encoded by SLC22A5.
- O-acetylcarnitine [extracellular] ⇌ O-acetylcarnitine [cytosol]. Transport of Acetyl Carnitine, no gene assigned.
- 4,8-dimethylnonanoylcarnitine [peroxisome] ⇌ 4,8-dimethylnonanoylcarnitine [cytosol]. Transport of Dimethylnonanoylcarnitine from Peroxisomes to Cytosol, encoded by SLC25A20. PMID 11001805, 10486279, 11257506.
- (4Z,7Z,10Z,13Z,16Z)-docosapentaenoyl-CoA [cytosol] + ATP [cytosol] + H2O [cytosol] → (4Z,7Z,10Z,13Z,16Z)-docosapentaenoyl-CoA [peroxisome] + ADP [cytosol] + H+ [cytosol] + Pi [cytosol]. Transport of Docosapentenoylcoa into Peroxisomes., encoded by ABCD1 and ABCD2. PMID 18854420.
- ATP [cytosol] + H2O [cytosol] + 13-Docosenoyl Coenzyme A [cytosol] → ADP [cytosol] + H+ [cytosol] + Pi [cytosol] + 13-Docosenoyl Coenzyme A [peroxisome]. Transport of 13-Docosenoylcoa into Peroxisomes, encoded by ABCD1 and ABCD2. PMID 18854420.
- ATP [cytosol] + docosanoyl-CoA [cytosol] + H2O [cytosol] → ADP [cytosol] + docosanoyl-CoA [peroxisome] + H+ [cytosol] + Pi [cytosol]. Transport of Behenoylcoa into Peroxisomes, encoded by ABCD1 and ABCD2. PMID 18854420.
- (15Z)-tetracosenoyl-CoA [cytosol] + ATP [cytosol] + H2O [cytosol] → (15Z)-tetracosenoyl-CoA [peroxisome] + ADP [cytosol] + H+ [cytosol] + Pi [cytosol]. Transport of Nervonylcoa into Peroxisomes, encoded by ABCD1 and ABCD2. PMID 18854420.
- ATP [cytosol] + 2 H2O [cytosol] + 3(S)-Phytanoyl Coenzyme A [cytosol] → ADP [cytosol] + CoA [cytosol] + H+ [cytosol] + Pi [cytosol] + Dibenzo[A,L]Pyrene-11,12-Diol [peroxisome]. Transport of Phytanoylcoa from Cytosol to Peroxisomes., encoded by ABCD3. PMID 24333844, 33500543.
- (6Z,9Z,12Z,15Z)-octadecatetraenoyl-CoA [cytosol] + ATP [cytosol] + H2O [cytosol] → ADP [cytosol] + H+ [cytosol] + Pi [cytosol] + (6Z,9Z,12Z,15Z)-octadecatetraenoyl-CoA [peroxisome]. Transport of Stearidonylcoa into Peroxisomes., encoded by ABCD1. PMID 17039367.
- H+ [extracellular] + D-alanyl-D-alanine [extracellular] → H+ [cytosol] + D-alanyl-D-alanine [cytosol]. Transport of Alanylalanine by the Apical Pept1 Amino Acid Transporters, encoded by SLC15A1. PMID 7858848, 14965252, 14977407, 10330047.
- H+ [extracellular] + carnosine [extracellular] → carnosine [cytosol] + H+ [cytosol]. Transport of L-Carnosine by the Apical Pept1 Amino Acid Transporters, encoded by SLC15A1. PMID 7858848, 14965252, 14977407, 10330047.
- carnosine [extracellular] ⇌ carnosine [cytosol]. Transport of Carnosine, no gene assigned.
- carnosine [lysosome] → carnosine [cytosol]. Transport of L-Carnosine by Hpt3 Or Hpt4 Peptide Transporter, encoded by SLC15A3 or SLC15A4. PMID 16289537, 12905028, 17681807.
- Glycyl-Glycine [extracellular] → Glycyl-Glycine [cytosol]. Transport of Glycyl-Glycine by the Apical Pept1 Amino Acid Transporters, encoded by SLC15A1. PMID 7858848, 14965252, 14977407, 10330047.
- H+ [extracellular] + Glycyl-Phenylalanine [extracellular] → H+ [cytosol] + Glycyl-Phenylalanine [cytosol]. Transport of Glycylphenylalanine by the Apical Pept1 Amino Acid Transporters, encoded by SLC15A1. PMID 7858848, 14965252, 14977407, 10330047.
- H+ [extracellular] + Glycylsarcosine [extracellular] → H+ [cytosol] + Glycylsarcosine [cytosol]. Transport of Glycylsarcosine by the Apical Pept1 Amino Acid Transporters, encoded by SLC15A1. PMID 7858848, 14965252, 14977407, 10330047.
- H+ [lysosome] + histidine [lysosome] → H+ [cytosol] + histidine [cytosol]. Transport of L-Histidine by Hpt3 Or Hpt4 Peptide Transporters, encoded by SLC15A3 or SLC15A4. PMID 16289537, 12905028, 17681807.
- 2 5(S)-HPETE [cytosol] ⇌ 2 5(S)-HPETE [endoplasmic reticulum]. Transport of 5-HPETE into the Enterocytes, encoded by FABP1. PMID 9555061, 18511927, 9054409, 9082452, 19019918. https://doi.org/doi:10.7282/T3VX0GPX
- H+ [extracellular] + Leucyl-Glycine [extracellular] → H+ [cytosol] + Leucyl-Glycine [cytosol]. Transport of Leucylglycine by the Apical Pept1 Amino Acid Transporters, encoded by SLC15A1. PMID 7858848, 14965252, 14977407, 10330047.
- alpha-tocopherol [cytosol] + ATP [cytosol] + H2O [cytosol] → ADP [cytosol] + alpha-tocopherol [extracellular] + H+ [cytosol] + Pi [cytosol]. Efflux of Alpha-Tocopherol into the Lyphatics in Chylomicrons, encoded by ABCA1. PMID 15213020, 17320165.
- D-3-amino-isobutanoate [cytosol] ⇌ D-3-amino-isobutanoate [mitochondria]. Transport of 3Aib_D into Mitochondria, no gene assigned. no transporter could be identified, so diffusion is assumed.
- SAH [mitochondria] ⇌ SAH [cytosol]. Diffusion of S-Adenosyl-L-Homocysteine, no gene assigned. PMID 8283303.
- ubiquinone [extracellular] ⇌ ubiquinone [cytosol]. Transport of Q10, no gene assigned.
- dATP [cytosol] → dATP [mitochondria]. Transport of dATP into Mitochondria, no gene assigned. PMID 16816105, 17403938.
- DHAP [mitochondria] → DHAP [cytosol]. Transport of Dihydroxyacetone Phosphate into Cytosol, no gene assigned.
- DHAP [cytosol] ⇌ DHAP [peroxisome]. MAR04393, no gene assigned. PMID 17045662.
- DHAP [extracellular] ⇌ DHAP [cytosol]. Transport of Dihydroxyacetone Phosphate, no gene assigned.
- H2O + FMN → Pi + riboflavin in the extracellular. Acid Phosphatase (FMN), Extracellular, encoded by ALPI.
- riboflavin [cytosol] ⇌ riboflavin [extracellular]. MAR06505, no gene assigned.
- ATP [cytosol] + H2O [cytosol] + riboflavin [extracellular] → ADP [cytosol] + H+ [cytosol] + Pi [cytosol] + riboflavin [cytosol]. MAR08730, encoded by SLC52A3.
- ATP [cytosol] + H2O [cytosol] + riboflavin [cytosol] → ADP [cytosol] + H+ [cytosol] + Pi [cytosol] + riboflavin [extracellular]. Secretion of Riboflavin, encoded by SLC52A1 or SLC52A2. PMID 21854757, 20463145, 8504119. https://doi.org/10.1258/000456306775141713 chapter 12, page 291-292
- H+ [cytosol] + K+ [extracellular] ⇌ H+ [extracellular] + K+ [cytosol]. K Transport, no gene assigned.
- NAD+ [cytosol] ⇌ NAD+ [mitochondria]. Transport of NAD into Mitochondria, no gene assigned.
- H2O + pantetheine → pantothenate + cysteamine in the extracellular. (R)-Pantetheine Amidohydrolase, no gene assigned.
- O2 + cysteamine → H+ + hypotaurine in the extracellular. Cysteamine:Oxygen Oxidoreductase, Extracellular, no gene assigned.
- Na+ [extracellular] + pantothenate [extracellular] → Na+ [cytosol] + pantothenate [cytosol]. MAR04721, encoded by SLC5A6. PMID 10334869, 12603856, 17024033, 9516450.
- pantothenate [extracellular] ⇌ pantothenate [cytosol]. Transport of (R)-Pantothenate, no gene assigned. PMID 21749321.
- ATP [cytosol] + H2O [cytosol] + 2 Na+ [extracellular] + pantothenate [extracellular] → ADP [cytosol] + H+ [cytosol] + 2 Na+ [cytosol] + pantothenate [cytosol] + Pi [cytosol]. MAR08930, encoded by SLC5A6.
- 2 Na+ [extracellular] + pantothenate [extracellular] → 2 Na+ [cytosol] + pantothenate [cytosol]. MAR09607, encoded by SLC5A6.
- ATP [cytosol] + H2O [cytosol] + Na+ [extracellular] + pantothenate [extracellular] → ADP [cytosol] + H+ [cytosol] + Na+ [cytosol] + pantothenate [cytosol] + Pi [cytosol]. Pantothenate Sodium Symporter Ii, encoded by SLC5A6. PMID 10329687, 10334869, 12646417, 15561972, 9516450.
- PPi [cytosol] ⇌ PPi [mitochondria]. Diphopshate Transporter, Mitochondrial, no gene assigned. added during gap-filling.
- ubiquinol [cytosol] ⇌ ubiquinol [extracellular]. Transport of Ubiquinol into Lymph, no gene assigned. PMID 17482886.
- S-Sulfo-L-Cysteine [cytosol] ⇌ S-Sulfo-L-Cysteine [extracellular]. Secretion of Sulfocysteine into Extracellular Space, no gene assigned. PMID 2621485.
- ubiquinol [mitochondria] ⇌ ubiquinol [cytosol]. Transport of Ubiquinol into Cytosol, no gene assigned.
- ubiquinone [cytosol] ⇌ ubiquinone [mitochondria]. Transport of Ubiquinone into Mitochondria, no gene assigned.
- 4-hydroxyphenylpyruvate [extracellular] ⇌ 4-hydroxyphenylpyruvate [cytosol]. Transport of 3- (4-Hydroxyphenyl)Pyruvate, no gene assigned.
- 4-hydroxyphenylpyruvate [cytosol] + H+ [cytosol] ⇌ 4-hydroxyphenylpyruvate [mitochondria] + H+ [mitochondria]. MAR06781, no gene assigned.
- 3-methyl-2-oxobutyrate [extracellular] ⇌ 3-methyl-2-oxobutyrate [cytosol]. Transport of 3-Methyl-2-Oxobutanoate, no gene assigned.
- 3-methyl-2-oxobutyrate [cytosol] ⇌ 3-methyl-2-oxobutyrate [mitochondria]. MAR03746, no gene assigned.
- 3-methyl-2-oxobutyrate [cytosol] + H+ [cytosol] → 3-methyl-2-oxobutyrate [mitochondria] + H+ [mitochondria]. 3-Methyl-2-Oxobutanoate Mitochondrial Transport via Proton Symport, no gene assigned. PMID 8428987.
- 2-oxo-3-methylvalerate [extracellular] ⇌ 2-oxo-3-methylvalerate [cytosol]. Transport of 3-Methyl-2-Oxopentanoate, no gene assigned.